De Novo Triacylglycerol Biosynthesis TG(18:0/20:0/20:4(8Z,11Z,14Z,17Z)) (SMP0065950, PW066960)

Organism: Mus musculus
Category: Metabolic

Summary
A triglyceride (TG, triacylglycerol, TAG, or triacylglyceride) is an ester derived from glycerol and three fatty acids. Triglycerides are the main constituents of body fat in humans and other animals, as well as vegetable fat. They are also present in the blood to enable the bidirectional transference of adipose fat and blood glucose from the liver, and are a major component of human skin oils (Wikipedia). De novo biosynthesis of triglycerides is also known as the phosphatidic acid pathway, and it is mainly associated with the liver and adipose tissue. All membrane-localized enzymes are coloured dark green in the image. First, dihydroxyacetone phosphate (or glycerone phosphate) from glycolysis is used by the cytosolic enzyme glycerol-3-phosphate dehydrogenase [NAD(+)] to synthesize sn-glycerol 3-phosphate. Second, the mitochondrial outer membrane enzyme glycerol-3-phosphate acyltransferase esterifies an acyl-group to the sn-1 position of sn-glycerol 3-phosphate to form 1-acyl-sn-glycerol 3-phosphate (lysophosphatidic acid or LPA). The next three steps are localized to the endoplasmic reticulum membrane. The enzyme 1-acyl-sn-glycerol-3-phosphate acyltransferase converts LPA into phosphatidic acid (1,2-diacyl-sn-glycerol 3-phosphate) by esterifying an acyl-group to the sn-2 position of the glycerol backbone. Next, magnesium-dependent phosphatidate phosphatase catalyzes the conversion of phosphatidic acid into diacylglycerol. Last, the enzyme diacylglycerol O-acyltransferase synthesizes triacylglycerol from diacylglycerol and a fatty acyl-CoA.

Reactions and transport
1. NADH + Dihydroxyacetone phosphate + Hydrogen Ion => NAD + Glycerol 3-phosphate; catalysed by Glycerol-3-phosphate dehydrogenase [NAD(+)], cytoplasmic (Gpd1)
2. Stearoyl-CoA + Glycerol 3-phosphate => Coenzyme A + LPA(18:0/0:0); catalysed by Glycerol-3-phosphate acyltransferase 1, mitochondrial (Gpam)
3. Transport: LPA(18:0/0:0) [Mitochondrial Outer Membrane] => LPA(18:0/0:0) [Endoplasmic Reticulum Membrane]
4. Eicosanoyl-CoA + LPA(18:0/0:0) => Coenzyme A + PA(18:0/20:0); catalysed by 1-acyl-sn-glycerol-3-phosphate acyltransferase beta (Agpat2)
5. PA(18:0/20:0) + Water => DG(18:0/20:0/0:0) + Phosphate; catalysed by Phosphatidate phosphatase LPIN1 (Lpin1)
6. DG(18:0/20:0/0:0) + Eicosatetraenoyl-CoA => TG(18:0/20:0/20:4(8Z,11Z,14Z,17Z)) + Coenzyme A; catalysed by Diacylglycerol O-acyltransferase 1 (Dgat1)

Linked pathways
Glycolysis via Dihydroxyacetone phosphate

Proteins
Diacylglycerol O-acyltransferase 1 (Dgat1, Q9Z2A7); Glycerol-3-phosphate acyltransferase 1, mitochondrial (Gpam, Q61586); Phosphatidate phosphatase LPIN1 (Lpin1, Q91ZP3); 1-acyl-sn-glycerol-3-phosphate acyltransferase beta (Agpat2, Q8K3K7); Glycerol-3-phosphate dehydrogenase [NAD(+)], cytoplasmic (Gpd1, P13707)

Metabolites
Coenzyme A; DG(18:0/20:0/0:0); Dihydroxyacetone phosphate; Eicosanoyl-CoA; Eicosatetraenoyl-CoA; Glycerol 3-phosphate; Hydrogen Ion; LPA(18:0/0:0); NAD; NADH; PA(18:0/20:0); Phosphate; Stearoyl-CoA; TG(18:0/20:0/20:4(8Z,11Z,14Z,17Z)); Water